flavin biosynthesis III (fungi) in Citrobacter youngae
Subsystem of Citrobacter_youngae_Metacyc (JunGeng/Microbiota-D3), a genome-scale metabolic model of Citrobacter youngae. It holds 7 reactions and 7 genes.

reaction | equation | compartment | EC | gene rule | PMID
GTP-CYCLOHYDRO-II-RXN: GTP cyclohydrolase II | GTP + 3 H2O => 2,5-diamino-6-(5-phospho-D-ribosylamino)pyrimidin-4(3H)-one + formate + diphosphate + 2 H+ | system | 3.5.4.25 | ribA | -
DIOHBUTANONEPSYN-RXN: 3,4-dihydroxy-2-butanone-4-phosphate synthase;3,4-dihydroxy-2-butanone 4-phosphate synthase;3,4 dihydroxy-2-butanone-4-phosphate synthase | D-ribulose 5-phosphate => 1-deoxy-L-glycero-tetrulose 4-phosphate + formate + H+ | system | 4.1.99.12 | ribB | -
LUMAZINESYN-RXN: 6,7-dimethyl-8-ribityllumazine synthase | 5-amino-6-(D-ribitylamino)uracil + 1-deoxy-L-glycero-tetrulose 4-phosphate => 6,7-dimethyl-8-(1-D-ribityl)lumazine + H+ + phosphate + 2 H2O | system | 2.5.1.78 | ribH | -
RIBOFLAVIN-SYN-RXN: riboflavine synthetase;riboflavin synthase;riboflaving synthase | 2 6,7-dimethyl-8-(1-D-ribityl)lumazine + H+ => 5-amino-6-(D-ribitylamino)uracil + riboflavin | system | 2.5.1.9 | WP_061067853.1 | -
RIBOFLAVINKIN-RXN: riboflavin kinase | ATP + riboflavin => ADP + FMN + H+ | system | 2.7.1.26 | WP_016155656.1 | -
FADSYN-RXN: FAD synthetase;FMN adenylyltransferase | ATP + FMN + H+ => FAD + diphosphate | system | 2.7.7.2 | WP_016155656.1 | -
RIBOPHOSPHAT-RXN: 5-amino-6-(5-phospho-D-ribitylamino)uracil phosphatase | 5-amino-6-(5-phospho-D-ribitylamino)uracil + H2O => 5-amino-6-(D-ribitylamino)uracil + phosphate | system | 3.1.3.104 | QRZ63_RS07360 or WP_124022116.1 | -